AGORA2 Varibaculum cambriense DSM 15806: Tryptophan metabolism
Organism: Varibaculum cambriense DSM 15806
4 reactions and 2 genes.

1. indole-3-glycerol-phosphate synthase (IGPS), EC 4.1.1.48
   1-(2-Carboxyphenylamino)-1-deoxy-D-ribulose 5-phosphate + H+ → C-(3-Indolyl)-glycerol 3-phosphate + CO2 + H2O  (cytosol)
   Genes: g.207318.CDS.798

2. tryptophan synthase (indoleglycerol phosphate) (TRPS1), EC 4.2.1.20
   C-(3-Indolyl)-glycerol 3-phosphate + L-serine → Glyceraldehyde 3-phosphate + H2O + L-tryptophan  (cytosol)
   Genes: g.207318.CDS.582

3. tryptophan synthase (indoleglycerol phosphate) (TRPS3), EC 4.1.2.8, 4.2.1.20
   C-(3-Indolyl)-glycerol 3-phosphate → Glyceraldehyde 3-phosphate + Indole  (cytosol)
   Genes: g.207318.CDS.582

4. tryptophan synthase (indole) (TRPS2), EC 4.2.1.122, 4.2.1.20
   Indole + L-serine → H2O + L-tryptophan  (cytosol)
   Genes: g.207318.CDS.582

Genes: g.207318.CDS.798, g.207318.CDS.582